output_orthofinder_from_IAI1 (PaulineGHG/aucomana): biotin-carboxyl carrier protein assembly
Organism: an organism or community that the file does not name
3 reactions and 5 genes.

- a [biotin carboxyl-carrier protein]-L-lysine + biotin + ATP => diphosphate + AMP + a [biotin carboxyl-carrier protein]-N6-biotinyl-L-lysine + H+ in the cytosol. bifunctional biotin-[acetylCoA carboxylase] holoenzyme synthetase and DNA-binding transcriptional repressor, bio-5'-AMP-binding, encoded by UTI89_C3803.
- a [biotin carboxyl-carrier-protein dimer]-N6-biotinyl-L-lysine + hydrogencarbonate + ATP => phosphate + a [carboxyl-carrier protein dimer]-N6-carboxybiotinyl-L-lysine + ADP + H+ in the cytosol. acetyl-CoA carboxylase, biotin carboxylase subunit, encoded by UTI89_C3689.
- acetyl-CoA + a [carboxyl-carrier protein dimer]-N6-carboxybiotinyl-L-lysine => malonyl-CoA + a [biotin carboxyl-carrier-protein dimer]-N6-biotinyl-L-lysine in the cytosol. acetyl-CoA carboxylase, beta (carboxyltranferase) subunit, encoded by (UTI89_C2601) or (UTI89_C0200) or (UTI89_C2604).